One subsystem of Lactobacillus brevis ATCC 14869 = DSM 20054 (Tjmoutinho/Lactobacillus), a genome-scale metabolic model of Levilactobacillus brevis ATCC 14869 = DSM 20054: 3 reactions and 2 genes.
The model file names no subsystems; reactions are grouped by the subsystem or pathway that their identifiers have in BiGG, VMH, KEGG or MetaCyc, so a group may be only a fragment of its pathway.

reaction | equation | compartment | EC | gene rule | PMID
glutamate racemase | L-Glutamate ⇌ D-Glutamate | cytosol | 5.1.1.3 | 649758_._4_._peg_._2232 | -
UDP-N-acetylmuramoyl-L-alanine:D-glutamate ligase(ADP-forming) | ATP + D-Glutamate + UDP-N-acetylmuramoyl-L-alanine → ADP + Phosphate + H+ + UDP-N-acetylmuramoyl-L-alanyl-D-glutamate | cytosol | 6.3.2.9 | 649758_._4_._peg_._169 | -
UDP-N-acetylmuramate:L-alanine ligase (ADP-forming) | ATP + L-Alanine + UDP-MurNAc → ADP + Phosphate + H+ + UDP-N-acetylmuramoyl-L-alanine | cytosol | 6.3.2.8 | - | -

Genes: 649758_._4_._peg_._169, 649758_._4_._peg_._2232

Subsystem: D-Glutamine and D-glutamate metabolism